One subsystem of Achromobacter xylosoxidans GCA_036035015.1 (cristalzucsd/Achromobacter_xylosoxidans), a genome-scale metabolic model of Achromobacter xylosoxidans: 11 reactions and 23 genes.
The model file names no subsystems; reactions are grouped by the subsystem or pathway that their identifiers have in BiGG, VMH, KEGG or MetaCyc, so a group may be only a fragment of its pathway.

1. Fumarate reductase, EC 1.3.99.1
   Fumarate + 2-Demethylmenaquinol 8 -> 2-Demethylmenaquinone 8 + Succinate  (cytoplasm)
   Genes: G_MEC6408188__46__1 [MEC6408188.1] or G_MEC6409182__46__1 [MEC6409182.1] or G_MEC6409182__46__1 [MEC6409182.1]

2. Succinyl-CoA synthetase (ADP-forming), EC 6.2.1.5
   ATP + Succinate + CoA <-> ADP + Phosphate + Succinyl-CoA  (cytoplasm)
   Genes: G_MEC6412273__46__1 [MEC6412273.1] and G_MEC6412272__46__1 [MEC6412272.1]

3. Fumarase, EC 4.2.1.2
   Fumarate + H2O <-> L-Malate  (cytoplasm)
   Genes: G_MEC6412990__46__1 [MEC6412990.1] or G_MEC6412990__46__1 [MEC6412990.1] or G_MEC6412990__46__1 [MEC6412990.1]

4. Malate dehydrogenase, EC 1.1.1.37, 1.1.1.299
   NAD+ + L-Malate <-> H+ + Oxaloacetate + NADH  (cytoplasm)
   Genes: G_MEC6408263__46__1 [MEC6408263.1] or G_MEC6412493__46__1 [MEC6412493.1] or G_MEC6413740__46__1 [MEC6413740.1] or G_MEC6410835__46__1 [MEC6410835.1]

5. Citrate synthase, EC 2.3.3.16, 2.3.3.1, 2.3.3.3
   Acetyl-CoA + H2O + Oxaloacetate -> H+ + Citrate + CoA  (cytoplasm)
   Genes: G_MEC6412486__46__1 [MEC6412486.1]

6. Aconitase (half-reaction A, Citrate hydro-lyase), EC 4.2.1.3
   Citrate <-> H2O + Cis-Aconitate  (cytoplasm)
   Genes: G_MEC6410454__46__1 [MEC6410454.1] or G_MEC6410049__46__1 [MEC6410049.1] or G_MEC6409709__46__1 [MEC6409709.1]

7. Aconitase (half-reaction B, Isocitrate hydro-lyase), EC 4.2.1.3
   H2O + Cis-Aconitate <-> Isocitrate  (cytoplasm)
   Genes: G_MEC6410454__46__1 [MEC6410454.1] or G_MEC6410049__46__1 [MEC6410049.1] or G_MEC6409709__46__1 [MEC6409709.1]

8. Isocitrate dehydrogenase (NADP), EC 1.1.1.42
   NADP+ + Isocitrate <-> 2-Oxoglutarate + NADPH + CO2  (cytoplasm)
   Genes: G_MEC6411576__46__1 [MEC6411576.1] or G_MEC6412791__46__1 [MEC6412791.1]

9. 2-Oxogluterate dehydrogenase, EC 1.2.1.52, 2.3.1.61, 1.8.1.4, 1.2.4.2
   2-Oxoglutarate + NAD+ + CoA -> NADH + CO2 + Succinyl-CoA  (cytoplasm)
   Genes: G_MEC6412475__46__1 [MEC6412475.1] or G_MEC6412474__46__1 [MEC6412474.1] or (G_MEC6412473__46__1 [MEC6412473.1] and G_MEC6413178__46__1 [MEC6413178.1] and G_MEC6413127__46__1 [MEC6413127.1] and G_MEC6411918__46__1 [MEC6411918.1] and G_MEC6409215__46__1 [MEC6409215.1])

10. Malate oxidase, EC 1.1.5.4
   O2 + L-Malate -> Hydrogen peroxide + Oxaloacetate  (cytoplasm)
   Genes: G_MEC6411659__46__1 [MEC6411659.1]

11. Malate dehydrogenase (ubiquinone 8 as acceptor)
   L-Malate + Ubiquinone-8 -> Ubiquinol-8 + Oxaloacetate  (cytoplasm)
   Genes: G_MEC6411659__46__1 [MEC6411659.1]

Genes: G_MEC6412486__46__1, G_MEC6411576__46__1, G_MEC6412791__46__1, G_MEC6408188__46__1, G_MEC6409182__46__1, G_MEC6408263__46__1, G_MEC6412493__46__1, G_MEC6413740__46__1, G_MEC6410835__46__1, G_MEC6412475__46__1, G_MEC6412474__46__1, G_MEC6412473__46__1, G_MEC6413178__46__1, G_MEC6413127__46__1, G_MEC6411918__46__1, G_MEC6409215__46__1, G_MEC6412273__46__1, G_MEC6412272__46__1, G_MEC6410454__46__1, G_MEC6410049__46__1, G_MEC6409709__46__1, G_MEC6412990__46__1, G_MEC6411659__46__1

Subsystem: Citric Acid Cycle